# Nucleotide metabolism - Condylostylus longicornis
KEGG pathway clon01232
Organism: Condylostylus longicornis (Eukaryotes > Animals > Insects > Diptera)
Genes are placed on KEGG's reference pathway by orthology. The organism may not use every step.
Class: Pathway map

Deoxyribonucleotide biosynthesis, ADP/GDP/CDP/UDP => dATP/dGTP/dCTP/dUTP (module M00053, complete in this genome)
1. ADP => dADP. dADP + Thioredoxin disulfide + H2O <=> Thioredoxin + ADP (R02017, EC 1.17.4.1). Catalysed by ribonucleoside-diphosphate reductase subunit M1: RnrL (129608906); ribonucleoside-diphosphate reductase subunit M2: RnrS (129610964).
2. dADP <=> dATP. ATP + dADP <=> ADP + dATP (R01137, EC 2.7.4.6). Catalysed by nucleoside-diphosphate kinase: nmdyn-D7 (129608187), nmdyn-D6 (129610307), awd (129615705).
3. New starting compound: GDP => dGDP. dGDP + Thioredoxin disulfide + H2O <=> GDP + Thioredoxin (R02019, EC 1.17.4.1). Catalysed by ribonucleoside-diphosphate reductase subunit M1: RnrL; ribonucleoside-diphosphate reductase subunit M2: RnrS.
4. dGDP <=> dGTP. ATP + dGDP <=> ADP + dGTP (R01857, EC 2.7.4.6). Catalysed by nucleoside-diphosphate kinase: nmdyn-D7, nmdyn-D6, awd.
5. New starting compound: CDP => dCDP. dCDP + Thioredoxin disulfide + H2O <=> Thioredoxin + CDP (R02024, EC 1.17.4.1). Catalysed by ribonucleoside-diphosphate reductase subunit M1: RnrL; ribonucleoside-diphosphate reductase subunit M2: RnrS.
6. dCDP <=> dCTP. ATP + dCDP <=> ADP + dCTP (R02326, EC 2.7.4.6). Catalysed by nucleoside-diphosphate kinase: nmdyn-D7, nmdyn-D6, awd.
7. New starting compound: UDP <=> dUDP. dUDP + Thioredoxin disulfide + H2O <=> Thioredoxin + UDP (R02018, EC 1.17.4.1). Catalysed by ribonucleoside-diphosphate reductase subunit M1: RnrL; ribonucleoside-diphosphate reductase subunit M2: RnrS.
8. dUDP <=> dUTP. ATP + dUDP <=> ADP + dUTP (R02331, EC 2.7.4.6). Catalysed by nucleoside-diphosphate kinase: nmdyn-D7, nmdyn-D6, awd.

Adenine ribonucleotide degradation, AMP => Urate (module M00958, complete in this genome)
1. AMP => IMP. AMP + H2O <=> IMP + Ammonia (R00181, EC 3.5.4.6). Catalysed by AMP deaminase: 129618644.
2. IMP => Inosine. IMP + H2O <=> Inosine + Orthophosphate (R01126, EC 3.1.3.5). Catalysed by 5'-nucleotidase: 129615844, 129618109, Nt5b (129618696); 5'-nucleotidase: 129615580, 129615607.
3. From the substrate of step 1: AMP => Adenosine. AMP + H2O <=> Adenosine + Orthophosphate (R00183, EC 3.1.3.5). Catalysed by 5'-nucleotidase: 129615844, 129618109, Nt5b; 5'-nucleotidase: 129615580, 129615607.
4. Adenosine => Inosine. Adenosine + H2O <=> Inosine + Ammonia (R01560, EC 3.5.4.4). Catalysed by adenosine deaminase CECR1: 129609096, 129614485, 129614517.
5. Inosine <=> Hypoxanthine. Inosine + Orthophosphate <=> Hypoxanthine + alpha-D-Ribose 1-phosphate (R01863, EC 2.4.2.1). Catalysed by purine-nucleoside phosphorylase: 129609157.
6. Hypoxanthine => Xanthine. Hypoxanthine + NAD+ + H2O <=> Xanthine + NADH + H+ (R01768, EC 1.17.1.4). Catalysed by xanthine dehydrogenase/oxidase: 129606005, 129610928, 129611138, 129612212, ry (129615120). Alternatively: Hypoxanthine + Oxygen + H2O <=> Xanthine + Hydrogen peroxide (R01769, EC 1.17.3.2). Catalysed by xanthine dehydrogenase/oxidase: 129606005, 129610928, 129611138, 129612212, ry.
7. Xanthine => Urate. Xanthine + NAD+ + H2O <=> Urate + NADH + H+ (R02103, EC 1.17.1.4). Catalysed by xanthine dehydrogenase/oxidase: 129606005, 129610928, 129611138, 129612212, ry. Alternatively: Xanthine + H2O + Oxygen <=> Urate + Hydrogen peroxide (R02107, EC 1.17.3.2). Catalysed by xanthine dehydrogenase/oxidase: 129606005, 129610928, 129611138, 129612212, ry.

Pyrimidine deoxyribonucleotide biosynthesis, UDP => dTTP (module M00938, complete in this genome)
1. UDP <=> dUDP. Reaction R02018 (RnrL, RnrS), as in step 7 of module M00053.
2. dUDP <=> dUTP. Reaction R02331 (nmdyn-D7, nmdyn-D6, awd), as in step 8 of module M00053.
3. dUTP => dUMP. dUTP + H2O <=> dUMP + Diphosphate (R02100, EC 3.6.1.23). Catalysed by dUTP diphosphatase: dUTPase (129605302).
4. dUMP => dTMP. dUMP + 5,10-Methylenetetrahydrofolate <=> Dihydrofolate + dTMP (R02101, EC 2.1.1.45). Catalysed by thymidylate synthase: 129618721.
5. dTMP => dTDP. ATP + dTMP <=> ADP + dTDP (R02094, EC 2.7.4.9). Catalysed by dTMP kinase: 129606393.
6. dTDP <=> dTTP. ATP + dTDP <=> ADP + dTTP (R02093, EC 2.7.4.6). Catalysed by nucleoside-diphosphate kinase: nmdyn-D7, nmdyn-D6, awd.

Adenine ribonucleotide biosynthesis, IMP => ADP,ATP (module M00049, complete in this genome)
1. IMP => N6-(1,2-Dicarboxyethyl)-AMP. GTP + IMP + L-Aspartate <=> GDP + Orthophosphate + N6-(1,2-Dicarboxyethyl)-AMP (R01135, EC 6.3.4.4). Catalysed by adenylosuccinate synthase: Adss (129607071).
2. N6-(1,2-Dicarboxyethyl)-AMP => AMP. N6-(1,2-Dicarboxyethyl)-AMP <=> Fumarate + AMP (R01083, EC 4.3.2.2). Catalysed by adenylosuccinate lyase: Adsl (129611770).
3. AMP <=> ADP. ATP + AMP <=> 2 ADP (R00127, EC 2.7.4.3). Catalysed by adenylate kinase: Ak2 (129613176), 129613251, Ak1 (129615909), 129617548; adenylate kinase: 129616476, Ak6 (129618695). Alternatively: Nucleoside triphosphate + AMP <=> NDP + ADP (R00333, EC 2.7.4.10). Catalysed by nucleoside-triphosphate--adenylate kinase: Ak3 (129615632).
4. ADP <=> ATP. ATP + NDP <=> ADP + Nucleoside triphosphate (R00331, EC 2.7.4.6). Catalysed by nucleoside-diphosphate kinase: nmdyn-D7, nmdyn-D6, awd.

Guanine ribonucleotide biosynthesis, IMP => GDP,GTP (module M00050, complete in this genome)
1. IMP => Xanthosine 5'-phosphate. IMP + NAD+ + H2O <=> Xanthosine 5'-phosphate + NADH + H+ (R01130, EC 1.1.1.205). Catalysed by IMP dehydrogenase: ras (129613155), 129618115.
2. Xanthosine 5'-phosphate => GMP. ATP + Xanthosine 5'-phosphate + Ammonia <=> AMP + Diphosphate + GMP (R01230, EC 6.3.5.2). Catalysed by GMP synthase (glutamine-hydrolysing): bur (129615127). Alternatively: ATP + Xanthosine 5'-phosphate + L-Glutamine + H2O <=> AMP + Diphosphate + GMP + L-Glutamate (R01231, EC 6.3.5.2). Catalysed by GMP synthase (glutamine-hydrolysing): bur.
3. GMP <=> GDP. ATP + GMP <=> ADP + GDP (R00332, EC 2.7.4.8). Catalysed by guanylate kinase: 129608301.
4. GDP <=> GTP. ATP + GDP <=> ADP + GTP (R00330, EC 2.7.4.6). Catalysed by nucleoside-diphosphate kinase: nmdyn-D7, nmdyn-D6, awd.

Pyrimidine ribonucleotide biosynthesis, UMP => UDP/UTP,CDP/CTP (module M00052, complete in this genome)
1. UMP <=> UDP. ATP + UMP <=> ADP + UDP (R00158, EC 2.7.4.14). Catalysed by UMP-CMP kinase: Dak1 (129607979).
2. UDP <=> UTP. ATP + UDP <=> ADP + UTP (R00156, EC 2.7.4.6). Catalysed by nucleoside-diphosphate kinase: nmdyn-D7, nmdyn-D6, awd.
3. UTP => CTP. ATP + UTP + Ammonia <=> ADP + Orthophosphate + CTP (R00571, EC 6.3.4.2). Catalysed by CTP synthase: 129616649, 129616651, 129616898. Alternatively: ATP + UTP + L-Glutamine + H2O <=> ADP + Orthophosphate + CTP + L-Glutamate (R00573, EC 6.3.4.2). Catalysed by CTP synthase: 129616649, 129616651, 129616898.
4. CTP <=> CDP. ATP + CDP <=> ADP + CTP (R00570, EC 2.7.4.6). Catalysed by nucleoside-diphosphate kinase: nmdyn-D7, nmdyn-D6, awd.

Guanine ribonucleotide degradation, GMP => Urate (module M00959, complete in this genome)
1. GMP => Guanosine. GMP + H2O <=> Guanosine + Orthophosphate (R01227, EC 3.1.3.5). Catalysed by 5'-nucleotidase: 129615844, 129618109, Nt5b; 5'-nucleotidase: 129615580, 129615607.
2. Guanosine <=> Guanine. Guanosine + Orthophosphate <=> Guanine + alpha-D-Ribose 1-phosphate (R02147, EC 2.4.2.1). Catalysed by purine-nucleoside phosphorylase: 129609157.
3. Guanine => Xanthine. Guanine + H2O <=> Xanthine + Ammonia (R01676, EC 3.5.4.3). Catalysed by guanine deaminase: DhpD (129607148).
4. Xanthine => Urate. Reaction R02103 (129606005, 129610928, 129611138, 129612212, ry), as in step 7 of module M00958. Alternatively: Reaction R02107 (129606005, 129610928, 129611138, 129612212, ry), as in step 7 of module M00958.

Further reactions
* Adenine <=> AMP. AMP + Diphosphate <=> Adenine + 5-Phospho-alpha-D-ribose 1-diphosphate (R00190, EC 2.4.2.7). Catalysed by adenine phosphoribosyltransferase: Aprt (129613236).
* GDP => GMP. GDP + H2O <=> GMP + Orthophosphate (R00328, EC 3.6.1.6). Catalysed by ectonucleoside triphosphate diphosphohydrolase 5/6: NTPase (129612404); soluble calcium-activated nucleotidase 1: 129608036.
* Deoxyguanosine => dGMP. ATP + Deoxyguanosine <=> ADP + dGMP (R01967, EC 2.7.1.145). Catalysed by deoxynucleoside kinase: 129605891, 129612847.
* dGMP => Deoxyguanosine. dGMP + H2O <=> Deoxyguanosine + Orthophosphate (R01968, EC 3.1.3.5). Catalysed by 5'-nucleotidase: 129615844, 129618109, Nt5b; 5'-nucleotidase: 129615580, 129615607.
* Deoxyguanosine <=> Guanine. Deoxyguanosine + Orthophosphate <=> Guanine + 2-Deoxy-D-ribose 1-phosphate (R01969, EC 2.4.2.1). Catalysed by purine-nucleoside phosphorylase: 129609157.
* dGMP <=> dGDP. ATP + dGMP <=> ADP + dGDP (R02090, EC 2.7.4.8). Catalysed by guanylate kinase: 129608301.
* UMP => Uridine. UMP + H2O <=> Uridine + Orthophosphate (R00963, EC 3.1.3.5). Catalysed by 5'-nucleotidase: 129615844, 129618109, Nt5b; 5'-nucleotidase: 129615580, 129615607.
* Uridine => UMP. ATP + Uridine <=> ADP + UMP (R00964, EC 2.7.1.48). Catalysed by uridine kinase: Uck (129607850), l(2)k01209 (129612421).
* Uridine => UMP. GTP + Uridine <=> GDP + UMP (R00968, EC 2.7.1.48). Catalysed by uridine kinase: Uck, l(2)k01209.
* Uridine <=> Uracil. Uridine + Orthophosphate <=> Uracil + alpha-D-Ribose 1-phosphate (R01876, EC 2.4.2.3). Catalysed by uridine phosphorylase: 129611686, 129611840, 129611972.
* CMP => Cytidine. CMP + H2O <=> Cytidine + Orthophosphate (R00511, EC 3.1.3.5, 3.1.3.91). Catalysed by 5'-nucleotidase: 129615844, 129618109, Nt5b; 5'-nucleotidase: 129615580, 129615607; 7-methylguanosine nucleotidase: cN-IIIB (129613418).
* Cytidine => CMP. ATP + Cytidine <=> ADP + CMP (R00513, EC 2.7.1.48). Catalysed by uridine kinase: Uck, l(2)k01209.
* CMP <=> CDP. ATP + CMP <=> ADP + CDP (R00512, EC 2.7.4.14). Catalysed by UMP-CMP kinase: Dak1.
* Cytidine => CMP. GTP + Cytidine <=> GDP + CMP (R00517, EC 2.7.1.48). Catalysed by uridine kinase: Uck, l(2)k01209.
* Cytidine => Uridine. Cytidine + H2O <=> Uridine + Ammonia (R01878, EC 3.5.4.5). Catalysed by cytidine deaminase: 129611218.
* dCMP => dUMP. dCMP + H2O <=> dUMP + Ammonia (R01663, EC 3.5.4.12). Catalysed by dCMP deaminase: 129605930, 129607734, 129612581.
* dUMP => dUDP. ATP + dUMP <=> ADP + dUDP (R02098, EC 2.7.4.9). Catalysed by dTMP kinase: 129606393.
* dUMP => Deoxyuridine. dUMP + H2O <=> Deoxyuridine + Orthophosphate (R02102, EC 3.1.3.5). Catalysed by 5'-nucleotidase: 129615844, 129618109, Nt5b; 5'-nucleotidase: 129615580, 129615607.
* Deoxyuridine => dUMP. ATP + Deoxyuridine <=> ADP + dUMP (R02099, EC 2.7.1.145). Catalysed by deoxynucleoside kinase: 129605891, 129612847.
* dCMP => Deoxycytidine. dCMP + H2O <=> Deoxycytidine + Orthophosphate (R01664, EC 3.1.3.5). Catalysed by 5'-nucleotidase: 129615844, 129618109, Nt5b; 5'-nucleotidase: 129615580, 129615607.
* Deoxycytidine => dCMP. ATP + Deoxycytidine <=> ADP + dCMP (R01666, EC 2.7.1.145). Catalysed by deoxynucleoside kinase: 129605891, 129612847.
* dCMP <=> dCDP. ATP + dCMP <=> ADP + dCDP (R01665, EC 2.7.4.14). Catalysed by UMP-CMP kinase: Dak1.
* Deoxycytidine => Deoxyuridine. Deoxycytidine + H2O <=> Deoxyuridine + Ammonia (R02485, EC 3.5.4.5). Catalysed by cytidine deaminase: 129611218.
* dTMP => Thymidine. dTMP + H2O <=> Thymidine + Orthophosphate (R01569, EC 3.1.3.5). Catalysed by 5'-nucleotidase: 129615844, 129618109, Nt5b; 5'-nucleotidase: 129615580, 129615607.
* Thymidine => dTMP. ATP + Thymidine <=> ADP + dTMP (R01567, EC 2.7.1.145). Catalysed by deoxynucleoside kinase: 129605891, 129612847.
* Adenosine <=> AMP. ATP + Adenosine <=> ADP + AMP (R00185, EC 2.7.1.20). Catalysed by adenosine kinase: Adk2 (129609100), Adk3 (129615748).
* Adenosine <=> Adenine. Adenosine + Orthophosphate <=> Adenine + alpha-D-Ribose 1-phosphate (R01561, EC 2.4.2.1). Catalysed by purine-nucleoside phosphorylase: 129609157.
* Xanthosine 5'-phosphate => Xanthosine. Xanthosine 5'-phosphate + H2O <=> Xanthosine + Orthophosphate (R02719, EC 3.1.3.5). Catalysed by 5'-nucleotidase: 129615844, 129618109, Nt5b; 5'-nucleotidase: 129615580, 129615607.
* Xanthosine <=> Xanthine. Xanthosine + Orthophosphate <=> Xanthine + alpha-D-Ribose 1-phosphate (R02297, EC 2.4.2.1). Catalysed by purine-nucleoside phosphorylase: 129609157.
* XTP => Xanthosine 5'-phosphate. XTP + H2O <=> Xanthosine 5'-phosphate + Diphosphate (R02720, EC 3.6.1.66). Catalysed by XTP/dITP diphosphohydrolase: 129608308.
* dIDP <=> dITP. ATP + dIDP <=> ADP + dITP (R03530, EC 2.7.4.6). Catalysed by nucleoside-diphosphate kinase: nmdyn-D7, nmdyn-D6, awd.
* dITP => 2'-Deoxyinosine 5'-phosphate. dITP + H2O <=> 2'-Deoxyinosine 5'-phosphate + Diphosphate (R03531, EC 3.6.1.66). Catalysed by XTP/dITP diphosphohydrolase: 129608308.
* 2'-Deoxyinosine 5'-phosphate => Deoxyinosine. 2'-Deoxyinosine 5'-phosphate + H2O <=> Deoxyinosine + Orthophosphate (R12958, EC 3.1.3.5). Catalysed by 5'-nucleotidase: 129615844, 129618109, Nt5b; 5'-nucleotidase: 129615580, 129615607.
* Deoxyinosine <=> Hypoxanthine. Deoxyinosine + Orthophosphate <=> Hypoxanthine + 2-Deoxy-D-ribose 1-phosphate (R02748, EC 2.4.2.1). Catalysed by purine-nucleoside phosphorylase: 129609157.
* IDP <=> ITP. ATP + IDP <=> ADP + ITP (R00722, EC 2.7.4.6). Catalysed by nucleoside-diphosphate kinase: nmdyn-D7, nmdyn-D6, awd.
* IDP => IMP. IDP + H2O <=> IMP + Orthophosphate (R00961, EC 3.6.1.6). Catalysed by ectonucleoside triphosphate diphosphohydrolase 5/6: NTPase; soluble calcium-activated nucleotidase 1: 129608036.
* dAMP <=> dADP. ATP + dAMP <=> ADP + dADP (R01547, EC 2.7.4.3). Catalysed by adenylate kinase: Ak2, 129613251, Ak1, 129617548; adenylate kinase: 129616476, Ak6.
* dAMP => Deoxyadenosine. dAMP + H2O <=> Deoxyadenosine + Orthophosphate (R02088, EC 3.1.3.5). Catalysed by 5'-nucleotidase: 129615844, 129618109, Nt5b; 5'-nucleotidase: 129615580, 129615607.
* Deoxyadenosine => dAMP. ATP + Deoxyadenosine <=> ADP + dAMP (R02089, EC 2.7.1.145). Catalysed by deoxynucleoside kinase: 129605891, 129612847.
* Deoxyadenosine => Deoxyinosine. Deoxyadenosine + H2O <=> Deoxyinosine + Ammonia (R02556, EC 3.5.4.4). Catalysed by adenosine deaminase CECR1: 129609096, 129614485, 129614517.
* Deoxyadenosine <=> Adenine. Deoxyadenosine + Orthophosphate <=> Adenine + 2-Deoxy-D-ribose 1-phosphate (R02557, EC 2.4.2.1). Catalysed by purine-nucleoside phosphorylase: 129609157.

Modules complete in this genome
* Adenine ribonucleotide biosynthesis, IMP => ADP,ATP (M00049)
* Guanine ribonucleotide biosynthesis, IMP => GDP,GTP (M00050)
* Pyrimidine ribonucleotide biosynthesis, UMP => UDP/UTP,CDP/CTP (M00052)
* Deoxyribonucleotide biosynthesis, ADP/GDP/CDP/UDP => dATP/dGTP/dCTP/dUTP (M00053)
* Pyrimidine deoxyribonucleotide biosynthesis, UDP => dTTP (M00938)
* Guanine ribonucleotide degradation, GMP => Urate (M00959)
* Adenine ribonucleotide degradation, AMP => Urate (M00958)
